Pathway: Amino sugar and nucleotide sugar metabolism - Synechococcus sp. NB0720_010
KEGG pathway syno00520
Organism: Synechococcus sp. NB0720_010 (Prokaryotes > Bacteria > Cyanobacteriota > Synechococcus)
The steps and any description are KEGG's general ones. This genome's genes are matched to them by orthology.
Only part of this genome's gene assignments is listed here.
Class: Metabolism > Glycan biosynthesis and metabolism

[UDP-MurNAc biosynthesis, Fru-6P => UDP-MurNAc (module M00995, complete in this genome)]
(1) D-Fructose 6-phosphate => D-Glucosamine 6-phosphate. L-Glutamine + D-Fructose 6-phosphate <=> L-Glutamate + D-Glucosamine 6-phosphate (R00768, EC 2.6.1.16). Catalysed by glutamine---fructose-6-phosphate transaminase (isomerizing): glmS (LY254_08160).
(2) D-Glucosamine 6-phosphate <=> alpha-D-Glucosamine 1-phosphate. alpha-D-Glucosamine 1-phosphate <=> D-Glucosamine 6-phosphate (R02060, EC 5.4.2.10). Catalysed by phosphoglucosamine mutase: glmM (LY254_06915).
(3) alpha-D-Glucosamine 1-phosphate => N-Acetyl-alpha-D-glucosamine 1-phosphate. Acetyl-CoA + alpha-D-Glucosamine 1-phosphate <=> CoA + N-Acetyl-alpha-D-glucosamine 1-phosphate (R05332, EC 2.3.1.157). Catalysed by bifunctional UDP-N-acetylglucosamine pyrophosphorylase / glucosamine-1-phosphate N-acetyltransferase: glmU (LY254_00865).
(4) N-Acetyl-alpha-D-glucosamine 1-phosphate => UDP-N-acetyl-alpha-D-glucosamine. UTP + N-Acetyl-alpha-D-glucosamine 1-phosphate <=> Diphosphate + UDP-N-acetyl-alpha-D-glucosamine (R00416, EC 2.7.7.23). Catalysed by bifunctional UDP-N-acetylglucosamine pyrophosphorylase / glucosamine-1-phosphate N-acetyltransferase: glmU.
(5) UDP-N-acetyl-alpha-D-glucosamine => UDP-N-acetyl-3-(1-carboxyvinyl)-D-glucosamine. Phosphoenolpyruvate + UDP-N-acetyl-alpha-D-glucosamine <=> UDP-N-acetyl-3-(1-carboxyvinyl)-D-glucosamine + Orthophosphate (R00660, EC 2.5.1.7). Catalysed by UDP-N-acetylglucosamine 1-carboxyvinyltransferase: murA (LY254_04995).
(6) UDP-N-acetyl-3-(1-carboxyvinyl)-D-glucosamine => UDP-N-acetylmuramate. UDP-N-acetylmuramate + NAD+ <=> UDP-N-acetyl-3-(1-carboxyvinyl)-D-glucosamine + NADH + H+ (R03191, EC 1.3.1.98). Catalysed by UDP-N-acetylmuramate dehydrogenase: murB (LY254_08315). Alternatively: UDP-N-acetylmuramate + NADP+ <=> UDP-N-acetyl-3-(1-carboxyvinyl)-D-glucosamine + NADPH + H+ (R03192, EC 1.3.1.98). Catalysed by UDP-N-acetylmuramate dehydrogenase: murB.

[UDP-Glc biosynthesis, Glc => UDP-Glc (module M00549, complete in this genome)]
(1) alpha-D-Glucose => alpha-D-Glucose 6-phosphate. ATP + alpha-D-Glucose <=> ADP + alpha-D-Glucose 6-phosphate (R01786, EC 2.7.1.2). Catalysed by glucokinase: glk (LY254_00745); glucokinase: LY254_00690.
(2) alpha-D-Glucose 6-phosphate <=> D-Glucose 1-phosphate. D-Glucose 1-phosphate <=> alpha-D-Glucose 6-phosphate (R00959, EC 5.4.2.2). Catalysed by phosphoglucomutase: LY254_05765.
(3) D-Glucose 1-phosphate <=> UDP-glucose. Reaction R00289.

[Further reactions]
- UDP-glucuronate => UDP-D-xylose. UDP-glucuronate <=> UDP-D-xylose + CO2 (R01384, EC 4.1.1.35). Catalysed by UDP-glucuronate decarboxylase: LY254_07470.
- UDP-glucose <=> UDP-alpha-D-galactose (R00291, EC 5.1.3.2). Catalysed by UDP-glucose 4-epimerase: galE (LY254_07655).
- UDP-N-acetyl-alpha-D-glucosamine <=> UDP-N-acetyl-D-mannosamine (R00420, EC 5.1.3.14). Catalysed by UDP-N-acetylglucosamine 2-epimerase (non-hydrolysing): wecB (LY254_04570).
- N-Acetylmuramic acid 6-phosphate <=> N-Acetyl-D-glucosamine 6-phosphate. (R)-Lactate + N-Acetyl-D-glucosamine 6-phosphate <=> N-Acetylmuramic acid 6-phosphate + H2O (R08555, EC 4.2.1.126). Catalysed by N-acetylmuramic acid 6-phosphate etherase: murQ (LY254_01895).
- alpha-D-Glucose 6-phosphate <=> beta-D-Fructose 6-phosphate (R02740, EC 5.3.1.9). Catalysed by glucose-6-phosphate isomerase: LY254_01845.
- alpha-D-Glucose 6-phosphate <=> D-Fructose 6-phosphate (R13199, EC 5.3.1.9). Catalysed by glucose-6-phosphate isomerase: LY254_01845.
- D-Glucose 1-phosphate <=> CDP-glucose. CTP + D-Glucose 1-phosphate <=> Diphosphate + CDP-glucose (R00956, EC 2.7.7.33). Catalysed by glucose-1-phosphate cytidylyltransferase: rfbF (LY254_07420).
- D-Glucose 1-phosphate => dTDP-glucose. dTTP + D-Glucose 1-phosphate <=> Diphosphate + dTDP-glucose (R02328, EC 2.7.7.24). Catalysed by glucose-1-phosphate thymidylyltransferase: rfbA (LY254_07920).
- D-Fructose => D-Fructose 6-phosphate. ATP + D-Fructose <=> ADP + D-Fructose 6-phosphate (R00760, EC 2.7.1.4). Catalysed by fructokinase: LY254_08015.

[Modules complete in this genome]
- UDP-Glc biosynthesis, Glc => UDP-Glc (M00549)
- UDP-GlcNAc biosynthesis, prokaryotes, Fru-6P => UDP-GlcNAc (M00909)
- UDP-MurNAc biosynthesis, Fru-6P => UDP-MurNAc (M00995)
